A KEGG organism pathway
Organism: Ralstonia solanacearum CMR15 (Prokaryotes > Bacteria > Betaproteobacteria > Ralstonia) (part 3 of 9)
Genes are placed on KEGG's reference pathway by orthology. The organism may not use every step.

Reaction sequence 20:
3) alpha-D-Glucosamine 1-phosphate <=> N-Acetyl-alpha-D-glucosamine 1-phosphate. Acetyl-CoA + alpha-D-Glucosamine 1-phosphate <=> CoA + N-Acetyl-alpha-D-glucosamine 1-phosphate (R05332, EC 2.3.1.157). Catalysed by bifunctional UDP-N-acetylglucosamine pyrophosphorylase / glucosamine-1-phosphate N-acetyltransferase: glmU (CMR15_30741).
4) N-Acetyl-alpha-D-glucosamine 1-phosphate <=> UDP-N-acetyl-alpha-D-glucosamine. UTP + N-Acetyl-alpha-D-glucosamine 1-phosphate <=> Diphosphate + UDP-N-acetyl-alpha-D-glucosamine (R00416, EC 2.7.7.23). Catalysed by bifunctional UDP-N-acetylglucosamine pyrophosphorylase / glucosamine-1-phosphate N-acetyltransferase: glmU.
5) UDP-N-acetyl-alpha-D-glucosamine <=> UDP-N-acetyl-3-(1-carboxyvinyl)-D-glucosamine. Phosphoenolpyruvate + UDP-N-acetyl-alpha-D-glucosamine <=> UDP-N-acetyl-3-(1-carboxyvinyl)-D-glucosamine + Orthophosphate (R00660, EC 2.5.1.7). Catalysed by UDP-N-acetylglucosamine 1-carboxyvinyltransferase: murA (CMR15_10442).
6) UDP-N-acetyl-3-(1-carboxyvinyl)-D-glucosamine <=> UDP-N-acetylmuramate. UDP-N-acetylmuramate + NAD+ <=> UDP-N-acetyl-3-(1-carboxyvinyl)-D-glucosamine + NADH + H+ (R03191, EC 1.3.1.98). Catalysed by UDP-N-acetylmuramate dehydrogenase: murB (CMR15_10811). Alternatively: UDP-N-acetylmuramate + NADP+ <=> UDP-N-acetyl-3-(1-carboxyvinyl)-D-glucosamine + NADPH + H+ (R03192, EC 1.3.1.98). Catalysed by UDP-N-acetylmuramate dehydrogenase: murB.

Reaction sequence 21:
1) Chorismate <=> Anthranilate. Chorismate + Ammonia <=> Anthranilate + Pyruvate + H2O (R00985, EC 4.1.3.27). Catalysed by anthranilate synthase component I: trpE (CMR15_10533); anthranilate synthase component II: trpG (CMR15_10532). Alternatively: Chorismate + L-Glutamine <=> Anthranilate + Pyruvate + L-Glutamate (R00986, EC 4.1.3.27). Catalysed by anthranilate synthase component I: trpE; anthranilate synthase component II: trpG.
2) Anthranilate <=> N-(5-Phospho-D-ribosyl)anthranilate. N-(5-Phospho-D-ribosyl)anthranilate + Diphosphate <=> Anthranilate + 5-Phospho-alpha-D-ribose 1-diphosphate (R01073, EC 2.4.2.18). Catalysed by anthranilate phosphoribosyltransferase: trpD (CMR15_10530), trpD (CMR15_mp10651).
3) N-(5-Phospho-D-ribosyl)anthranilate <=> 1-(2-Carboxyphenylamino)-1-deoxy-D-ribulose 5-phosphate (R03509, EC 5.3.1.24). Catalysed by phosphoribosylanthranilate isomerase: trpF (CMR15_11391).
4) 1-(2-Carboxyphenylamino)-1-deoxy-D-ribulose 5-phosphate <=> Indoleglycerol phosphate. 1-(2-Carboxyphenylamino)-1-deoxy-D-ribulose 5-phosphate <=> Indoleglycerol phosphate + CO2 + H2O (R03508, EC 4.1.1.48). Catalysed by indole-3-glycerol phosphate synthase: trpC (CMR15_10529), trpC (CMR15_mp10649).
5) Indoleglycerol phosphate <=> L-Tryptophan. L-Serine + Indoleglycerol phosphate <=> L-Tryptophan + D-Glyceraldehyde 3-phosphate + H2O (R02722, EC 4.2.1.20). Catalysed by tryptophan synthase alpha chain: trpA (CMR15_11394); tryptophan synthase beta chain: trpB (CMR15_11392).

Reaction sequence 22:
1) L-Glutamate <=> N-Acetyl-L-glutamate. Acetyl-CoA + L-Glutamate <=> CoA + N-Acetyl-L-glutamate (R00259, EC 2.3.1.1). Catalysed by amino-acid N-acetyltransferase: CMR15_mp10122; glutamate N-acetyltransferase / amino-acid N-acetyltransferase: argJ (CMR15_10582); amino-acid N-acetyltransferase: argA (CMR15_20456).
2) N-Acetyl-L-glutamate <=> N-Acetyl-L-glutamate 5-phosphate. ATP + N-Acetyl-L-glutamate <=> ADP + N-Acetyl-L-glutamate 5-phosphate (R02649, EC 2.7.2.8). Catalysed by acetylglutamate kinase: argB (CMR15_30872).
3) N-Acetyl-L-glutamate 5-phosphate <=> N-Acetyl-L-glutamate 5-semialdehyde. N-Acetyl-L-glutamate 5-semialdehyde + Orthophosphate + NADP+ <=> N-Acetyl-L-glutamate 5-phosphate + NADPH + H+ (R03443, EC 1.2.1.38). Catalysed by N-acetyl-gamma-glutamyl-phosphate reductase: argC (CMR15_30766).
4) N-Acetyl-L-glutamate 5-semialdehyde <=> N-Acetylornithine. N-Acetylornithine + 2-Oxoglutarate <=> N-Acetyl-L-glutamate 5-semialdehyde + L-Glutamate (R02283, EC 2.6.1.11). Catalysed by acetylornithine/N-succinyldiaminopimelate aminotransferase: argD.
5) N-Acetylornithine <=> L-Ornithine. N-Acetylornithine + H2O <=> Acetate + L-Ornithine (R00669, EC 3.5.1.16). Catalysed by acetylornithine deacetylase: argE (CMR15_11643). Alternatively: N-Acetylornithine + L-Glutamate <=> L-Ornithine + N-Acetyl-L-glutamate (R02282, EC 2.3.1.35). Catalysed by glutamate N-acetyltransferase / amino-acid N-acetyltransferase: argJ.

Reaction sequence 23:
1) Acetyl-CoA + Oxaloacetate <=> Citrate. Reaction R00351 (gltA, prpC), as in step 1 of reaction sequence 4.
2) Citrate <=> cis-Aconitate. Reaction R01325 (acnB, acnA), as in step 2 of reaction sequence 4.
3) cis-Aconitate <=> Isocitrate. Reaction R01900 (acnB, acnA), as in step 2 of reaction sequence 4.
4) Isocitrate <=> Glyoxylate. Isocitrate <=> Succinate + Glyoxylate (R00479, EC 4.1.3.1). Catalysed by isocitrate/methylisocitrate lyase: aceA.
5) Acetyl-CoA + Glyoxylate <=> (S)-Malate. (S)-Malate + CoA <=> Acetyl-CoA + H2O + Glyoxylate (R00472, EC 2.3.3.9). Catalysed by malate synthase: aceB (CMR15_20573).
6) (S)-Malate <=> Oxaloacetate. Reaction R00342 (mdh), as in step 10 of reaction sequence 4.

Reaction sequence 24:
1) Xanthine <=> Urate. Xanthine + NAD+ + H2O <=> Urate + NADH + H+ (R02103, EC 1.17.1.4). Catalysed by xanthine dehydrogenase small subunit: xdhA (CMR15_11282); xanthine dehydrogenase large subunit: xdhB (CMR15_11281).
2) Urate <=> 5-Hydroxyisourate. Urate + NADH + H+ + Oxygen <=> 5-Hydroxyisourate + NAD+ + H2O (R09514, EC 1.14.13.113). Catalysed by FAD-dependent urate hydroxylase: CMR15_11443.
3) 5-Hydroxyisourate <=> 5-Hydroxy-2-oxo-4-ureido-2,5-dihydro-1H-imidazole-5-carboxylate. 5-Hydroxyisourate + H2O <=> 5-Hydroxy-2-oxo-4-ureido-2,5-dihydro-1H-imidazole-5-carboxylate (R06601, EC 3.5.2.17). Catalysed by 5-hydroxyisourate hydrolase: CMR15_11249.
4) 5-Hydroxy-2-oxo-4-ureido-2,5-dihydro-1H-imidazole-5-carboxylate <=> (S)-Allantoin. 5-Hydroxy-2-oxo-4-ureido-2,5-dihydro-1H-imidazole-5-carboxylate <=> (S)-Allantoin + CO2 (R06604, EC 4.1.1.97). Catalysed by 2-oxo-4-hydroxy-4-carboxy-5-ureidoimidazoline decarboxylase: CMR15_11244.
5) (S)-Allantoin <=> Allantoate. (S)-Allantoin + H2O <=> Allantoate (R02425, EC 3.5.2.5). Catalysed by allantoinase: putative Polysaccharide deacetylase (CMR15_11245).
6) Allantoate <=> Urea. Allantoate + H2O <=> (S)-Ureidoglycolate + Urea (R02422, EC 3.5.3.4). Catalysed by allantoicase: alc (CMR15_10192).

Reaction sequence 25:
1) UDP <=> dUDP. Reaction R02018 (nrdA, nrdB), as in step 7 of reaction sequence 15.
2) dUDP <=> dUTP. Reaction R02331 (ndk), as in step 8 of reaction sequence 15.
3) dUTP <=> dUMP. dUTP + H2O <=> dUMP + Diphosphate (R02100, EC 3.6.1.23). Catalysed by dUTP diphosphatase: dut (CMR15_10914).
4) dUMP <=> dTMP. dUMP + 5,10-Methylenetetrahydrofolate <=> Dihydrofolate + dTMP (R02101, EC 2.1.1.45). Catalysed by thymidylate synthase: thyA (CMR15_20071).
5) dTMP <=> dTDP. ATP + dTMP <=> ADP + dTDP (R02094, EC 2.7.4.9). Catalysed by dTMP kinase: tmk (CMR15_11788).
6) dTDP <=> dTTP. ATP + dTDP <=> ADP + dTTP (R02093, EC 2.7.4.6). Catalysed by nucleoside-diphosphate kinase: ndk.

Reaction sequence 26 (genes listed for only part of it):
1) AMP <=> IMP. Reaction R00181. No gene is listed for this step.
2) IMP <=> Inosine. IMP + H2O <=> Inosine + Orthophosphate (R01126, EC 3.1.3.5). Catalysed by 5'/3'-nucleotidase: surE (CMR15_20409).
3) From the substrate of step 1: AMP <=> Adenosine. AMP + H2O <=> Adenosine + Orthophosphate (R00183, EC 3.1.3.5). Catalysed by 5'/3'-nucleotidase: surE.
4) Adenosine <=> Inosine. Adenosine + H2O <=> Inosine + Ammonia (R01560, EC 3.5.4.4). Catalysed by purine-nucleoside/S-methyl-5'-thioadenosine phosphorylase / adenosine deaminase: CMR15_11632.
5) Inosine <=> Hypoxanthine. Inosine + Orthophosphate <=> Hypoxanthine + alpha-D-Ribose 1-phosphate (R01863, EC 2.4.2.1). Catalysed by purine-nucleoside/S-methyl-5'-thioadenosine phosphorylase / adenosine deaminase: CMR15_11632; purine/pyrimidine-nucleoside phosphorylase: CMR15_10808.
6) Hypoxanthine <=> Xanthine. Hypoxanthine + NAD+ + H2O <=> Xanthine + NADH + H+ (R01768, EC 1.17.1.4). Catalysed by xanthine dehydrogenase small subunit: xdhA; xanthine dehydrogenase large subunit: xdhB.
7) Xanthine <=> Urate. Reaction R02103 (xdhA, xdhB), as in step 1 of reaction sequence 24.

Reaction sequence 27:
1) IMP <=> Xanthosine 5'-phosphate. IMP + NAD+ + H2O <=> Xanthosine 5'-phosphate + NADH + H+ (R01130, EC 1.1.1.205). Catalysed by IMP dehydrogenase: guaB (CMR15_20641).
2) Xanthosine 5'-phosphate <=> GMP. ATP + Xanthosine 5'-phosphate + Ammonia <=> AMP + Diphosphate + GMP (R01230, EC 6.3.5.2). Catalysed by GMP synthase (glutamine-hydrolysing): CMR15_20363, guaA (CMR15_20643). Alternatively: ATP + Xanthosine 5'-phosphate + L-Glutamine + H2O <=> AMP + Diphosphate + GMP + L-Glutamate (R01231, EC 6.3.5.2). Catalysed by GMP synthase (glutamine-hydrolysing): CMR15_20363, guaA.
3) GMP <=> GDP. ATP + GMP <=> ADP + GDP (R00332, EC 2.7.4.8). Catalysed by guanylate kinase: gmk (CMR15_11229).
4) GDP <=> GTP. ATP + GDP <=> ADP + GTP (R00330, EC 2.7.4.6). Catalysed by nucleoside-diphosphate kinase: ndk.

Reaction sequence 28:
1) UMP <=> UDP. ATP + UMP <=> ADP + UDP (R00158, EC 2.7.4.22). Catalysed by uridylate kinase: pyrH (CMR15_20617).
2) UDP <=> UTP. ATP + UDP <=> ADP + UTP (R00156, EC 2.7.4.6). Catalysed by nucleoside-diphosphate kinase: ndk.
3) UTP <=> CTP. ATP + UTP + Ammonia <=> ADP + Orthophosphate + CTP (R00571, EC 6.3.4.2). Catalysed by CTP synthase: pyrG (CMR15_20330). Alternatively: ATP + UTP + L-Glutamine + H2O <=> ADP + Orthophosphate + CTP + L-Glutamate (R00573, EC 6.3.4.2). Catalysed by CTP synthase: pyrG.
4) CTP <=> CDP. ATP + CDP <=> ADP + CTP (R00570, EC 2.7.4.6). Catalysed by nucleoside-diphosphate kinase: ndk.

Reaction sequence 29:
1) L-Tyrosine <=> 3-(4-Hydroxyphenyl)pyruvate. L-Tyrosine + 2-Oxoglutarate <=> 3-(4-Hydroxyphenyl)pyruvate + L-Glutamate (R00734, EC 2.6.1.1, 2.6.1.57, 2.6.1.9). Catalysed by aspartate aminotransferase: aatA2 (CMR15_mp20024), aatA (CMR15_mp20337); histidinol-phosphate aminotransferase: hisC; aromatic-amino-acid transaminase: aspC (CMR15_20125).
2) 3-(4-Hydroxyphenyl)pyruvate <=> Homogentisate. 3-(4-Hydroxyphenyl)pyruvate + Oxygen <=> Homogentisate + CO2 (R02521, EC 1.13.11.27). Catalysed by 4-hydroxyphenylpyruvate dioxygenase: hpd (CMR15_10294).
3) Homogentisate <=> 4-Maleylacetoacetate. Homogentisate + Oxygen <=> 4-Maleylacetoacetate (R02519, EC 1.13.11.5). Catalysed by homogentisate 1,2-dioxygenase: hmgA (CMR15_mp10662).
4) 4-Maleylacetoacetate <=> 4-Fumarylacetoacetate (R03181, EC 5.2.1.2). Catalysed by maleylacetoacetate isomerase: CMR15_20204, CMR15_30522.
5) 4-Fumarylacetoacetate <=> Acetoacetate + Fumarate. Acetoacetate + Fumarate <=> 4-Fumarylacetoacetate + H2O (R01364, EC 3.7.1.2). Catalysed by fumarylacetoacetase: fahA (CMR15_mp10661); fumarylacetoacetate (FAA) hydrolase: CMR15_30645.

Reaction sequence 30:
1) L-Valine <=> 3-Methyl-2-oxobutanoic acid. Reaction R01214 (ilvE), as in step 5 of reaction sequence 5.
2) 3-Methyl-2-oxobutanoic acid <=> 2-Dehydropantoate. 5,10-Methylenetetrahydrofolate + 3-Methyl-2-oxobutanoic acid + H2O <=> Tetrahydrofolate + 2-Dehydropantoate (R01226, EC 2.1.2.11). Catalysed by 3-methyl-2-oxobutanoate hydroxymethyltransferase: panB (CMR15_10781).
3) 2-Dehydropantoate <=> (R)-Pantoate. (R)-Pantoate + NADP+ <=> 2-Dehydropantoate + NADPH + H+ (R02472, EC 1.1.1.169). Catalysed by 2-dehydropantoate 2-reductase: CMR15_10107, panE (CMR15_30744), CMR15_mp20349.
4) New starting compound: L-Aspartate <=> beta-Alanine. L-Aspartate <=> beta-Alanine + CO2 (R00489, EC 4.1.1.11). Catalysed by aspartate 1-decarboxylase: panD (CMR15_10683).
5) (R)-Pantoate + beta-Alanine <=> Pantothenate. ATP + (R)-Pantoate + beta-Alanine <=> AMP + Diphosphate + Pantothenate (R02473, EC 6.3.2.1). Catalysed by pantoate--beta-alanine ligase: panC (CMR15_10989).

Reaction sequence 31:
1) D-Fructose 6-phosphate + D-Glyceraldehyde 3-phosphate <=> D-Erythrose 4-phosphate + D-Xylulose 5-phosphate (R01067, EC 2.2.1.1). Catalysed by transketolase: tktA (CMR15_10663).
2) D-Erythrose 4-phosphate + D-Fructose 6-phosphate <=> Sedoheptulose 7-phosphate + D-Glyceraldehyde 3-phosphate. Sedoheptulose 7-phosphate + D-Glyceraldehyde 3-phosphate <=> D-Erythrose 4-phosphate + D-Fructose 6-phosphate (R08575, EC 2.2.1.2). Catalysed by transaldolase: tal (CMR15_20436).
3) Sedoheptulose 7-phosphate + D-Glyceraldehyde 3-phosphate <=> D-Ribose 5-phosphate + D-Xylulose 5-phosphate (R01641, EC 2.2.1.1). Catalysed by transketolase: tktA.
4) D-Xylulose 5-phosphate <=> D-Ribulose 5-phosphate. D-Ribulose 5-phosphate <=> D-Xylulose 5-phosphate (R01529, EC 5.1.3.1). Catalysed by ribulose-phosphate 3-epimerase: rpe (CMR15_10535).
5) D-Ribulose 5-phosphate <=> D-Ribose 5-phosphate. D-Ribose 5-phosphate <=> D-Ribulose 5-phosphate (R01056, EC 5.3.1.6). Catalysed by ribose 5-phosphate isomerase A: rpiA (CMR15_20437).

Reaction sequence 32:
1) Pantothenate <=> D-4'-Phosphopantothenate. ATP + Pantothenate <=> ADP + D-4'-Phosphopantothenate (R03018, EC 2.7.1.33). Catalysed by type III pantothenate kinase: coaX (CMR15_30635).
2) D-4'-Phosphopantothenate <=> (R)-4'-Phosphopantothenoyl-L-cysteine. CTP + D-4'-Phosphopantothenate + L-Cysteine <=> CMP + Diphosphate + (R)-4'-Phosphopantothenoyl-L-cysteine (R04231, EC 6.3.2.5). Catalysed by phosphopantothenoylcysteine decarboxylase / phosphopantothenate---cysteine ligase: coaBC (CMR15_10916).
3) (R)-4'-Phosphopantothenoyl-L-cysteine <=> Pantetheine 4'-phosphate. (R)-4'-Phosphopantothenoyl-L-cysteine <=> Pantetheine 4'-phosphate + CO2 (R03269, EC 4.1.1.36). Catalysed by phosphopantothenoylcysteine decarboxylase / phosphopantothenate---cysteine ligase: coaBC.
4) Pantetheine 4'-phosphate <=> Dephospho-CoA. ATP + Pantetheine 4'-phosphate <=> Diphosphate + Dephospho-CoA (R03035, EC 2.7.7.3). Catalysed by pantetheine-phosphate adenylyltransferase: coaD (CMR15_30516).
5) Dephospho-CoA <=> CoA. ATP + Dephospho-CoA <=> ADP + CoA (R00130, EC 2.7.1.24). Catalysed by dephospho-CoA kinase: coaE (CMR15_10587).

Reaction sequence 33:
1) Pimeloyl-[acyl-carrier protein] <=> 8-Amino-7-oxononanoate. Pimeloyl-[acyl-carrier protein] + L-Alanine <=> 8-Amino-7-oxononanoate + Acyl-carrier protein + CO2 (R10124, EC 2.3.1.47). Catalysed by 8-amino-7-oxononanoate synthase: bioF (CMR15_20692).
2) New starting compound: Pimeloyl-CoA <=> 8-Amino-7-oxononanoate. Pimeloyl-CoA + L-Alanine <=> 8-Amino-7-oxononanoate + CoA + CO2 (R03210, EC 2.3.1.47). Catalysed by 8-amino-7-oxononanoate synthase: bioF.
3) 8-Amino-7-oxononanoate <=> 7,8-Diaminononanoate. S-Adenosyl-L-methionine + 8-Amino-7-oxononanoate <=> S-Adenosyl-4-methylthio-2-oxobutanoate + 7,8-Diaminononanoate (R03231, EC 2.6.1.62). Catalysed by adenosylmethionine---8-amino-7-oxononanoate aminotransferase: bioA (CMR15_20691).
4) 7,8-Diaminononanoate <=> Dethiobiotin. ATP + 7,8-Diaminononanoate + CO2 <=> ADP + Orthophosphate + Dethiobiotin (R03182, EC 6.3.3.3). Catalysed by dethiobiotin synthetase: bioD (CMR15_20693).
5) Dethiobiotin <=> Biotin. Dethiobiotin + Sulfur donor + 2 S-Adenosyl-L-methionine + 2 e- + 2 H+ <=> Biotin + 2 L-Methionine + 2 5'-Deoxyadenosine (R01078, EC 2.8.1.6). Catalysed by biotin synthase: bioB (CMR15_30681).

Reaction sequence 34:
1) D-Galactonate <=> 2-Dehydro-3-deoxy-D-galactonate. D-Galactonate <=> 2-Dehydro-3-deoxy-D-galactonate + H2O (R03033, EC 4.2.1.6). Catalysed by galactonate dehydratase: dgoD (CMR15_10662).
2) 2-Dehydro-3-deoxy-D-galactonate <=> 2-Dehydro-3-deoxy-6-phospho-D-galactonate. ATP + 2-Dehydro-3-deoxy-D-galactonate <=> ADP + 2-Dehydro-3-deoxy-6-phospho-D-galactonate (R03387, EC 2.7.1.58). Catalysed by 2-dehydro-3-deoxygalactonokinase: CMR15_10657.
3) 2-Dehydro-3-deoxy-6-phospho-D-galactonate <=> D-Glyceraldehyde 3-phosphate. 2-Dehydro-3-deoxy-6-phospho-D-galactonate <=> Pyruvate + D-Glyceraldehyde 3-phosphate (R01064, EC 4.1.2.21). Catalysed by 2-dehydro-3-deoxyphosphogalactonate aldolase: dgoA (CMR15_10661).
4) D-Glyceraldehyde 3-phosphate <=> 3-Phospho-D-glyceroyl phosphate. Reaction R01061 (gapA), as in step 5 of reaction sequence 14.
5) 3-Phospho-D-glyceroyl phosphate <=> 3-Phospho-D-glycerate. Reaction R01512 (pgk), as in step 4 of reaction sequence 14.

Reaction sequence 35:
1) GTP <=> (8S)-3',8-Cyclo-7,8-dihydroguanosine 5'-triphosphate. GTP + S-Adenosyl-L-methionine + Reduced acceptor <=> (8S)-3',8-Cyclo-7,8-dihydroguanosine 5'-triphosphate + 5'-Deoxyadenosine + L-Methionine + Acceptor (R09394, EC 4.1.99.22). Catalysed by GTP 3',8-cyclase: moaA (CMR15_20156).
2) (8S)-3',8-Cyclo-7,8-dihydroguanosine 5'-triphosphate <=> Precursor Z. (8S)-3',8-Cyclo-7,8-dihydroguanosine 5'-triphosphate + H2O <=> Precursor Z + Diphosphate (R11372, EC 4.6.1.17). Catalysed by cyclic pyranopterin monophosphate synthase: moaC (CMR15_30335).
3) Precursor Z <=> Molybdopterin. Precursor Z + 2 Thiocarboxy-[sulfur-carrier protein] <=> Molybdopterin + 2 Sulfur-carrier protein (R09395, EC 2.8.1.12). Catalysed by molybdopterin synthase catalytic subunit: moaE (CMR15_20543).
4) Molybdopterin <=> Adenylated molybdopterin. ATP + Molybdopterin <=> Diphosphate + Adenylated molybdopterin (R09726, EC 2.7.7.75). Catalysed by molybdopterin adenylyltransferase: mogA (CMR15_20063).
5) Adenylated molybdopterin <=> Molybdoenzyme molybdenum cofactor. Adenylated molybdopterin + Molybdate <=> Molybdoenzyme molybdenum cofactor + AMP + H2O (R09735, EC 2.10.1.1). Catalysed by molybdopterin molybdotransferase: moeA (CMR15_20154), moeA (CMR15_20541).

Reaction sequence 36:
1) IMP <=> N6-(1,2-Dicarboxyethyl)-AMP. GTP + IMP + L-Aspartate <=> GDP + Orthophosphate + N6-(1,2-Dicarboxyethyl)-AMP (R01135, EC 6.3.4.4). Catalysed by adenylosuccinate synthase: purA (CMR15_20431).
2) N6-(1,2-Dicarboxyethyl)-AMP <=> AMP. N6-(1,2-Dicarboxyethyl)-AMP <=> Fumarate + AMP (R01083, EC 4.3.2.2). Catalysed by adenylosuccinate lyase: purB.
3) AMP <=> ADP. ATP + AMP <=> 2 ADP (R00127, EC 2.7.4.3). Catalysed by adenylate kinase: adk (CMR15_10840).
4) ADP <=> ATP. ATP + NDP <=> ADP + Nucleoside triphosphate (R00331, EC 2.7.4.6). Catalysed by nucleoside-diphosphate kinase: ndk.

Reaction sequence 37:
1) L-Arginine <=> Agmatine. L-Arginine <=> Agmatine + CO2 (R00566, EC 4.1.1.19). Catalysed by arginine decarboxylase: adi (CMR15_11011).
2) Agmatine <=> Putrescine. Agmatine + H2O <=> Putrescine + Urea (R01157, EC 3.5.3.11). Catalysed by agmatinase: CMR15_mp30225.
3) New starting compound: S-Adenosyl-L-methionine <=> S-Adenosylmethioninamine. S-Adenosyl-L-methionine + H+ <=> S-Adenosylmethioninamine + CO2 (R00178, EC 4.1.1.50). Catalysed by S-adenosylmethionine decarboxylase: CMR15_mp20399.
4) S-Adenosylmethioninamine + Putrescine <=> Spermidine. S-Adenosylmethioninamine + Putrescine <=> 5'-Methylthioadenosine + Spermidine (R01920, EC 2.5.1.16). Catalysed by spermidine synthase: CMR15_mp10801, speE (CMR15_mp20409).

Reaction sequence 38:
1) D-Ribulose 5-phosphate <=> D-Arabinose 5-phosphate. D-Arabinose 5-phosphate <=> D-Ribulose 5-phosphate (R01530, EC 5.3.1.13). Catalysed by arabinose-5-phosphate isomerase: kdsD (CMR15_30493).
2) D-Arabinose 5-phosphate <=> 3-Deoxy-D-manno-octulosonate 8-phosphate. 3-Deoxy-D-manno-octulosonate 8-phosphate + Orthophosphate <=> Phosphoenolpyruvate + D-Arabinose 5-phosphate + H2O (R03254, EC 2.5.1.55). Catalysed by 2-dehydro-3-deoxyphosphooctonate aldolase (KDO 8-P synthase): kdsA (CMR15_20331).
3) 3-Deoxy-D-manno-octulosonate 8-phosphate <=> 3-Deoxy-D-manno-octulosonate. 3-Deoxy-D-manno-octulosonate 8-phosphate + H2O <=> 3-Deoxy-D-manno-octulosonate + Orthophosphate (R03350, EC 3.1.3.45). Catalysed by 3-deoxy-D-manno-octulosonate 8-phosphate phosphatase (KDO 8-P phosphatase): kdsC (CMR15_30494).
4) 3-Deoxy-D-manno-octulosonate <=> CMP-3-deoxy-D-manno-octulosonate. CTP + 3-Deoxy-D-manno-octulosonate <=> Diphosphate + CMP-3-deoxy-D-manno-octulosonate (R03351, EC 2.7.7.38). Catalysed by 3-deoxy-manno-octulosonate cytidylyltransferase (CMP-KDO synthetase): kdsB (CMR15_10841).

Reaction sequence 39 (genes listed for only part of it):
1) L-Histidine <=> Urocanate. L-Histidine <=> Urocanate + Ammonia (R01168, EC 4.3.1.3). Catalysed by histidine ammonia-lyase: hutH (CMR15_10766), hutH (CMR15_mp10341).
2) Urocanate <=> 4-Imidazolone-5-propanoate. 4-Imidazolone-5-propanoate <=> Urocanate + H2O (R02914, EC 4.2.1.49). Catalysed by urocanate hydratase: hutU (CMR15_10765).
3) 4-Imidazolone-5-propanoate <=> N-Formimino-L-glutamate. 4-Imidazolone-5-propanoate + H2O <=> N-Formimino-L-glutamate (R02288, EC 3.5.2.7). Catalysed by imidazolonepropionase: hutI (CMR15_10768).
4) N-Formimino-L-glutamate <=> N-Formyl-L-glutamate. Reaction R02286. No gene is listed for this step.
5) N-Formyl-L-glutamate <=> L-Glutamate. Reaction R00525. No gene is listed for this step.
Alternative to steps 4-5: N-Formimino-L-glutamate <=> L-Glutamate. N-Formimino-L-glutamate + H2O <=> L-Glutamate + Formamide (R02285, EC 3.5.3.8). Catalysed by formiminoglutamase: hutG (CMR15_10767).

Reaction sequence 40:
1) beta-D-Glucose 6-phosphate <=> D-Glucono-1,5-lactone 6-phosphate. beta-D-Glucose 6-phosphate + NADP+ <=> D-Glucono-1,5-lactone 6-phosphate + NADPH + H+ (R02736, EC 1.1.1.363, 1.1.1.49). Catalysed by glucose-6-phosphate 1-dehydrogenase: zwf (CMR15_mp30206).
2) D-Glucono-1,5-lactone 6-phosphate <=> 6-Phospho-D-gluconate. D-Glucono-1,5-lactone 6-phosphate + H2O <=> 6-Phospho-D-gluconate (R02035, EC 3.1.1.31). Catalysed by 6-phosphogluconolactonase: pgl (CMR15_mp30205); 6-phosphogluconolactonase: CMR15_30853.
3) 6-Phospho-D-gluconate <=> 2-Dehydro-3-deoxy-6-phospho-D-gluconate. 6-Phospho-D-gluconate <=> 2-Dehydro-3-deoxy-6-phospho-D-gluconate + H2O (R02036, EC 4.2.1.12). Catalysed by phosphogluconate dehydratase: edd (CMR15_mp30207).
4) 2-Dehydro-3-deoxy-6-phospho-D-gluconate <=> D-Glyceraldehyde 3-phosphate + Pyruvate (R05605, EC 4.1.2.14). Catalysed by 2-dehydro-3-deoxyphosphogluconate aldolase / (4S)-4-hydroxy-2-oxoglutarate aldolase: CMR15_mp20293.

Reaction sequence 41:
1) Glycine + Lipoylprotein <=> [Protein]-S8-aminomethyldihydrolipoyllysine + CO2 (R03425, EC 1.4.4.2). Catalysed by glycine cleavage system P protein (glycine dehydrogenase): gcvP (CMR15_10173).
2) [Protein]-S8-aminomethyldihydrolipoyllysine + Tetrahydrofolate <=> Dihydrolipoylprotein + 5,10-Methylenetetrahydrofolate + Ammonia (R04125, EC 2.1.2.10). Catalysed by glycine cleavage system T protein (aminomethyltransferase): gcvT (CMR15_10175).
3) Dihydrolipoylprotein <=> Lipoylprotein. Dihydrolipoylprotein + NAD+ <=> Lipoylprotein + NADH + H+ (R03815, EC 1.8.1.4). Catalysed by dihydrolipoyl dehydrogenase: pdhL, lpdA.
4) From the substrate of step 2: Glycine + Tetrahydrofolate <=> Ammonia + 5,10-Methylenetetrahydrofolate. Glycine + Tetrahydrofolate + NAD+ <=> 5,10-Methylenetetrahydrofolate + Ammonia + CO2 + NADH + H+ (R01221, EC 1.4.1.27). Catalysed by glycine cleavage system P protein (glycine dehydrogenase): gcvP; dihydrolipoyl dehydrogenase: pdhL, lpdA; glycine cleavage system T protein (aminomethyltransferase): gcvT; glycine cleavage system H protein: gcvH (CMR15_10174).

Reaction sequence 42:
1) 3-Methyl-2-oxobutanoic acid + Acetyl-CoA <=> alpha-Isopropylmalate. alpha-Isopropylmalate + CoA <=> Acetyl-CoA + 3-Methyl-2-oxobutanoic acid + H2O (R01213, EC 2.3.3.13). Catalysed by 2-isopropylmalate synthase: leuA (CMR15_11305), leuA (CMR15_mp10292).
2) alpha-Isopropylmalate => (2R,3S)-3-Isopropylmalate. alpha-Isopropylmalate <=> 2-Isopropylmaleate + H2O (R03968, EC 4.2.1.33). Catalysed by 3-isopropylmalate/(R)-2-methylmalate dehydratase large subunit: leuC (CMR15_11384); 3-isopropylmalate/(R)-2-methylmalate dehydratase small subunit: leuD (CMR15_11385). Then: (2R,3S)-3-Isopropylmalate <=> 2-Isopropylmaleate + H2O (R04001, EC 4.2.1.33). Catalysed by 3-isopropylmalate/(R)-2-methylmalate dehydratase large subunit: leuC; 3-isopropylmalate/(R)-2-methylmalate dehydratase small subunit: leuD.
3) (2R,3S)-3-Isopropylmalate <=> 4-Methyl-2-oxopentanoate. (2R,3S)-3-Isopropylmalate + NAD+ <=> (2S)-2-Isopropyl-3-oxosuccinate + NADH + H+ (R04426, EC 1.1.1.85). Catalysed by 3-isopropylmalate dehydrogenase: leuB (CMR15_11386), leuB (CMR15_mp10300). Then: 4-Methyl-2-oxopentanoate + CO2 <=> (2S)-2-Isopropyl-3-oxosuccinate (R01652). Non-enzymatic.

Reaction sequence 43 (genes listed for only part of it):
1) Acetyl-CoA <=> Malonyl-CoA. ATP + Acetyl-CoA + HCO3- <=> ADP + Orthophosphate + Malonyl-CoA (R00742, EC 6.4.1.2). Catalysed by acetyl-CoA carboxylase, biotin carboxylase subunit: accC (CMR15_10630), accC (CMR15_mp20021); acetyl-CoA carboxylase carboxyl transferase subunit alpha: accA (CMR15_20375); acetyl-CoA carboxylase carboxyl transferase subunit beta: accD (CMR15_11395); acetyl-CoA carboxylase biotin carboxyl carrier protein: accB (CMR15_10631), CMR15_mp20018, accB (CMR15_mp20022).
2) Malonyl-CoA <=> Malonyl-[acyl-carrier protein]. Malonyl-CoA + Acyl-carrier protein <=> CoA + Malonyl-[acyl-carrier protein] (R01626, EC 2.3.1.39). Catalysed by [acyl-carrier-protein] S-malonyltransferase: fabD (CMR15_20168).
3) From the substrate of step 1: Acetyl-CoA <=> Acetyl-[acyl-carrier protein]. Reaction R01624. No gene is listed for this step.
4) Acetyl-[acyl-carrier protein] + Malonyl-[acyl-carrier protein] <=> Acetoacetyl-[acp]. Reaction R04355 (CMR15_30478, fabB, CMR15_mp10337, fabF), as in step 1 of reaction sequence 1.
Alternative to steps 3-4: Acetyl-CoA + Malonyl-[acyl-carrier protein] <=> Acetoacetyl-[acp]. Acetyl-CoA + Malonyl-[acyl-carrier protein] <=> Acetoacetyl-[acp] + CoA + CO2 (R10707, EC 2.3.1.180). Catalysed by 3-oxoacyl-[acyl-carrier-protein] synthase III: fabH (CMR15_20167).

Reaction sequence 44:
1) D-Glucose 1-phosphate <=> dTDP-glucose. dTTP + D-Glucose 1-phosphate <=> Diphosphate + dTDP-glucose (R02328, EC 2.7.7.24). Catalysed by glucose-1-phosphate thymidylyltransferase: rfbA (CMR15_30236).
2) dTDP-glucose <=> dTDP-4-oxo-6-deoxy-D-glucose. dTDP-glucose <=> dTDP-4-oxo-6-deoxy-D-glucose + H2O (R06513, EC 4.2.1.46). Catalysed by dTDP-glucose 4,6-dehydratase: rfbB (CMR15_30238).
3) dTDP-4-oxo-6-deoxy-D-glucose <=> dTDP-4-dehydro-beta-L-rhamnose (R06514, EC 5.1.3.13). Catalysed by dTDP-4-dehydrorhamnose 3,5-epimerase: rfbC (CMR15_30235).
4) dTDP-4-dehydro-beta-L-rhamnose <=> dTDP-L-rhamnose. dTDP-L-rhamnose + NADP+ <=> dTDP-4-dehydro-beta-L-rhamnose + NADPH + H+ (R02777, EC 1.1.1.133). Catalysed by dTDP-4-dehydrorhamnose reductase: rfbD (CMR15_30237).

Reaction sequence 45:
1) Octanoyl-[acp] <=> [Lipoyl-carrier protein E2]-N6-octanoyl-L-lysine. Octanoyl-[acp] + Lipoyl-carrier protein E2 <=> [Lipoyl-carrier protein E2]-N6-octanoyl-L-lysine + Acyl-carrier protein (R12427, EC 2.3.1.181). Catalysed by lipoyl(octanoyl) transferase: lipB (CMR15_30621).
2) [Lipoyl-carrier protein E2]-N6-octanoyl-L-lysine <=> Enzyme N6-(dihydrolipoyl)lysine. [Lipoyl-carrier protein E2]-N6-octanoyl-L-lysine + [Fe-S] cluster scaffold protein carrying a [4Fe-4S]2+ cluster + 2 S-Adenosyl-L-methionine + 2 Reduced [2Fe-2S] ferredoxin + 8 H+ <=> Enzyme N6-(dihydrolipoyl)lysine + [Fe-S] cluster scaffold protein + 2 Hydrogen sulfide + 4 Fe2+ + 2 L-Methionine + 2 5'-Deoxyadenosine + 2 Oxidized [2Fe-2S] ferredoxin (R12423, EC 2.8.1.8). Catalysed by lipoyl synthase: lipA (CMR15_30622).
3) From the substrate of step 1: Octanoyl-[acp] <=> [Glycine cleavage system H]-N6-octanoyl-L-lysine. Octanoyl-[acp] + Glycine cleavage system H <=> [Glycine cleavage system H]-N6-octanoyl-L-lysine + Acyl-carrier protein (R12428, EC 2.3.1.181). Catalysed by lipoyl(octanoyl) transferase: lipB.
4) [Glycine cleavage system H]-N6-octanoyl-L-lysine <=> Dihydrolipoylprotein. [Glycine cleavage system H]-N6-octanoyl-L-lysine + [Fe-S] cluster scaffold protein carrying a [4Fe-4S]2+ cluster + 2 S-Adenosyl-L-methionine + 2 Reduced [2Fe-2S] ferredoxin + 8 H+ <=> Dihydrolipoylprotein + [Fe-S] cluster scaffold protein + 2 Hydrogen sulfide + 4 Fe2+ + 2 L-Methionine + 2 5'-Deoxyadenosine + 2 Oxidized [2Fe-2S] ferredoxin (R12424, EC 2.8.1.8). Catalysed by lipoyl synthase: lipA.

Reaction sequence 46:
1) GMP <=> Guanosine. GMP + H2O <=> Guanosine + Orthophosphate (R01227, EC 3.1.3.5). Catalysed by 5'/3'-nucleotidase: surE.
2) Guanosine <=> Guanine. Guanosine + Orthophosphate <=> Guanine + alpha-D-Ribose 1-phosphate (R02147, EC 2.4.2.1). Catalysed by purine-nucleoside/S-methyl-5'-thioadenosine phosphorylase / adenosine deaminase: CMR15_11632; purine/pyrimidine-nucleoside phosphorylase: CMR15_10808.
3) Guanine <=> Xanthine. Guanine + H2O <=> Xanthine + Ammonia (R01676, EC 3.5.4.3). Catalysed by guanine deaminase: guaD (CMR15_11278).
4) Xanthine <=> Urate. Reaction R02103 (xdhA, xdhB), as in step 1 of reaction sequence 24.

Reaction sequence 47:
1) 1,6-Anhydro-N-acetyl-beta-muramate <=> N-Acetylmuramic acid 6-phosphate. ATP + 1,6-Anhydro-N-acetyl-beta-muramate + H2O <=> ADP + N-Acetylmuramic acid 6-phosphate (R12755, EC 2.7.1.170). Catalysed by anhydro-N-acetylmuramic acid kinase: anmK (CMR15_30409).

The pathway described above: Metabolic pathways - Ralstonia solanacearum CMR15
KEGG pathway rsm01100
